Amino sugar and nucleotide sugar metabolism in Helicobacter pylori (strain F57)
Subsystem of Path2Models BMID000000142779, a genome-scale metabolic model of Helicobacter pylori (strain F57). It holds 24 reactions and 20 genes.
The model assigns no subsystems; reactions are grouped by the KEGG pathway of their KEGG reaction, so a group may be only a fragment of its pathway. Arrows are two-way because the pipeline did not curate directions.

- H(+) + diphosphate(3-) + UDP-D-glucose(2-) <-> H(+) + UTP (3-) + alpha-D-glucose 1-phosphate(2-) in the intracellular. UTP:alpha-D-glucose-1-phosphate uridylyltransferase (EC 2.7.7.9), encoded by HPF57_0669.
- alpha-D-glucose 6-phosphate(2-) <-> alpha-D-glucose 1-phosphate(2-) in the intracellular. alpha-D-Glucose 1-phosphate 1,6-phosphomutase (EC 5.4.2.10, 5.4.2.2, 5.4.2.5, 5.4.2.6, 5.4.2.8), encoded by HPF57_1234.
- H(+) + diphosphate(3-) + UDP-N-acetyl-alpha-D-glucosamine(2-) <-> H(+) + UTP (3-) + N-acetyl-alpha-D-glucosamine 1-phosphate(2-) in the intracellular. UTP:N-acetyl-alpha-D-glucosamine-1-phosphate uridylyltransferase (EC 2.7.7.23), encoded by HPF57_0706.
- H(+) + CoA + N-acetyl-alpha-D-glucosamine 1-phosphate(2-) <-> acetyl-CoA(4-) + alpha-D-glucosamine 1-phosphate(1-) in the intracellular. Acetyl-CoA:D-glucosamine-1-phosphate N-acetyltransferase (EC 2.3.1.157), encoded by HPF57_0706.
- H(+) + CoA + UDP-2,4-diacetamido-2,4,6-trideoxy-beta-L-altrose <-> acetyl-CoA(4-) + UDP-4-amino-4,6-dideoxy-N-acetyl-beta-L-altrosamine in the intracellular. acetyl-CoA:UDP-4-amino-4,6-dideoxy-N-acetyl-beta-L-altrosamine 4-N-acetyltransferase (EC 2.3.1.202), encoded by HPF57_0380.
- 2-oxoglutarate + UDP-4-amino-4,6-dideoxy-N-acetyl-beta-L-altrosamine <-> UDP-2-acetamido-2,6-dideoxy-beta-L-arabino-hex-4-ulose + L-glutamate in the intracellular. UDP-4-amino-4,6-dideoxy-N-acetyl-beta-L-altrosamine:2-oxoglutarate aminotransferase (EC 2.6.1.92), encoded by HPF57_1051.
- UDP-N-acetyl-alpha-D-glucosamine(2-) <-> UDP-2-acetamido-2,6-dideoxy-beta-L-arabino-hex-4-ulose + H2O in the intracellular. UDP-N-acetylglucosamine hydro-lyase (inverting; UDP-2-acetamido-2,6-dideoxy-beta-L-arabino-hexos-4-ulose-forming) (EC 4.2.1.115), encoded by HPF57_0862.
- L-glutamine zwitterion + beta-D-fructofuranose 6-phosphate(2-) <-> 2-ammonio-2-deoxy-D-glucopyranose 6-phosphate(1-) + L-glutamate in the intracellular. L-glutamine:D-fructose-6-phosphate isomerase (deaminating) (EC 2.6.1.16), encoded by HPF57_1444 or HPF57_1218.
- alpha-D-glucosamine 1-phosphate(1-) <-> 2-ammonio-2-deoxy-D-glucopyranose 6-phosphate(1-) in the intracellular. D-Glucosamine 1-phosphate 1,6-phosphomutase (EC 5.4.2.10, 5.4.2.2), encoded by HPF57_0086.
- H2O + 2-ammonio-2-deoxy-D-glucopyranose 6-phosphate(1-) <-> NH4(+) + beta-D-fructofuranose 6-phosphate(2-) in the intracellular. D-glucosamine-6-phosphate aminohydrolase (ketol isomerizing) (EC 3.5.99.6), encoded by HPF57_1218 or HPF57_1444.
- beta-D-fructofuranose 6-phosphate(2-) <-> alpha-D-glucose 6-phosphate(2-) in the intracellular. alpha-D-Glucose 6-phosphate ketol-isomerase (EC 5.3.1.9), encoded by HPF57_1128.
- H(+) + alpha-D-glucose 6-phosphate(2-) + ADP <-> ATP + alpha-D-glucose in the intracellular. ATP:alpha-D-glucose 6-phosphotransferase (EC 2.7.1.1, 2.7.1.2), encoded by HPF57_1065.
- an oligophosphate + alpha-D-glucose <-> an oligophosphate + alpha-D-glucose 6-phosphate(2-) in the intracellular. Polyphosphate:D-glucose 6-phosphotransferase (EC 2.7.1.63), encoded by HPF57_1065.
- alpha-D-mannose 1-phosphate(2-) <-> D-mannopyranose 6-phosphate(2-) in the intracellular. D-mannose 6-phosphate 1,6-phosphomutase (EC 5.4.2.8), encoded by HPF57_1234.
- H(+) + GDP-4-dehydro-6-deoxy-alpha-D-mannose(2-) + NADPH <-> GDP-beta-L-fucose(2-) + NADP(+) in the intracellular. GDP-L-fucose:NADP+ 4-oxidoreductase (3,5-epimerizing) (EC 1.1.1.271), encoded by HPF57_1301.
- H(+) + UDP-N-acetyl-3-O-(1-carboxylatovinyl)-alpha-D-glucosamine + NADPH <-> NADP(+) + UDP-N-acetyl-alpha-D-muramate in the intracellular. UDP-N-acetylmuramate:NADP+ oxidoreductase (EC 1.1.1.158), encoded by HPF57_1333.
- H(+) + NADH(2-) + UDP-N-acetyl-3-O-(1-carboxylatovinyl)-alpha-D-glucosamine <-> UDP-N-acetyl-alpha-D-muramate + NAD(+) in the intracellular. UDP-N-acetylmuramate:NADP+ oxidoreductase (EC 1.1.1.158), encoded by HPF57_1333.
- H(+) + NADH(2-) + UDP-2-acetamido-2-deoxy-alpha-D-ribo-hex-3-uluronate <-> UDP-N-2-acetamido-2-deoxy-alpha-D-glucuronate + NAD(+) in the intracellular. UDP-N-acetyl-2-amino-2-deoxy-alpha-D-glucuronate:NAD+ 3-oxidoreductase (EC 1.1.1.-, 1.1.1.335), encoded by HPF57_0700.
- H2O + GDP-4-dehydro-6-deoxy-alpha-D-mannose(2-) <-> GDP-alpha-D-mannose in the intracellular. GDP-mannose 4,6-hydro-lyase (GDP-4-dehydro-6-deoxy-D-mannose-forming) (EC 4.2.1.47), encoded by HPF57_1302.
- UDP-D-glucose(2-) <-> UDP-alpha-D-galactose in the intracellular. UDP-glucose 4-epimerase (EC 5.1.3.2), encoded by HPF57_1056.
- H(+) + diphosphate(3-) + CMP-N-acetyl-beta-neuraminate <-> N-acetylneuraminate + CTP(3-) in the intracellular. CTP:N-acetylneuraminate cytidylyltransferase (EC 2.7.7.43), encoded by HPF57_0378 or HPF57_0379.
- H(+) + diphosphate(3-) + CMP-N-glycoloyl-beta-neuraminate(2-) <-> N-glycoloylneuraminate + CTP(3-) in the intracellular. CTP:N-glycoloylneuraminate cytidylyltransferase (EC 2.7.7.43), encoded by HPF57_0378 or HPF57_0379.
- UDP-N-acetyl-alpha-D-glucosamine(2-) + phosphoenolpyruvate <-> UDP-N-acetyl-3-O-(1-carboxylatovinyl)-alpha-D-glucosamine + phosphate in the intracellular. Phosphoenolpyruvate:UDP-N-acetyl-D-glucosamine 1-carboxyvinyl-transferase (EC 2.5.1.7), encoded by HPF57_0671.
- H2O + 2,4-diacetamido-2,4,6-trideoxy-beta-L-altrose + phosphoenolpyruvate <-> pseudaminate + phosphate in the intracellular. phosphoenolpyruvate:2,4-bis(acetylamino)-2,4,6-trideoxy-beta-L-altropyranose transferase (phosphate-hydrolysing, 2,7-acetylamino-transfering, 2-carboxy-2-oxoethyl-forming) (EC 2.5.1.97), encoded by HPF57_0197.